Pantothenate and CoA biosynthesis in an organism or community that the file does not name
Subsystem of unknown_taxon_SEED_model (freiburgermsu/CommScores), a genome-scale metabolic model of an organism or community that the file does not name. It holds 14 reactions and 22 genes.
The model file names no subsystems; reactions are grouped by the subsystem or pathway that their identifiers have in BiGG, VMH, KEGG or MetaCyc, so a group may be only a fragment of its pathway.

1. ATP:pantothenate 4'-phosphotransferase, EC 2.7.1.33
   ATP + PAN => ADP + H+ + 4-phosphopantothenate  (cytosol)
   Genes: EA_S1_assembly.RAST.CDS.4617 or EA_S1_assembly.RAST.CDS.4617_mRNA

2. 4 Phosphopantothenate L cysteine ligase, EC 6.3.2.5
   CTP + L-Cysteine + 4-phosphopantothenate => PPi + CMP + 2 H+ + (R)-4'-Phosphopantothenoyl-L-cysteine  (cytosol)
   Genes: EA_S1_assembly.RAST.CDS.4296

3. N-[(R)-4'-Phosphopantothenoyl]-L-cysteine carboxy-lyase, EC 4.1.1.36
   H+ + (R)-4'-Phosphopantothenoyl-L-cysteine => CO2 + Phosphopantetheine  (cytosol)
   Genes: EA_S1_assembly.RAST.CDS.4296

4. ATP:pantetheine-4'-phosphate adenylyltransferase, EC 2.7.7.3
   ATP + Phosphopantetheine => PPi + Dephospho-CoA  (cytosol)
   Genes: EA_S1_assembly.RAST.CDS.4301 or EA_S1_assembly.RAST.CDS.4301_mRNA

5. ATP:dephospho-CoA 3'-phosphotransferase, EC 2.7.1.24
   ATP + Dephospho-CoA => ADP + CoA + H+  (cytosol)
   Genes: EA_S1_assembly.RAST.CDS.1209 or EA_S1_assembly.RAST.CDS.1209_mRNA

6. 4 Phosphopantothenate L cysteine ligase, EC 6.3.2.5, 6.3.2.51
   ATP + L-Cysteine + 4-phosphopantothenate => PPi + AMP + 2 H+ + (R)-4'-Phosphopantothenoyl-L-cysteine  (cytosol)
   Genes: EA_S1_assembly.RAST.CDS.4296

7. ATP:pantothenate 4'-phosphotransferase, EC 2.7.1.33
   ATP + N-Pantothenoylcysteine => ADP + H+ + (R)-4'-Phosphopantothenoyl-L-cysteine  (cytosol)
   Genes: EA_S1_assembly.RAST.CDS.4617 or EA_S1_assembly.RAST.CDS.4617_mRNA

8. Pantoate NADP plus 2 oxidoreductase, EC 1.1.1.169
   NADP + Pantoate <=> NADPH + H+ + 2-Dehydropantoate  (cytosol)
   Genes: EA_S1_assembly.RAST.CDS.1821 or EA_S1_assembly.RAST.CDS.1821_mRNA or EA_S1_assembly.RAST.CDS.2619 or EA_S1_assembly.RAST.CDS.2619_mRNA or EA_S1_assembly.RAST.CDS.3463 or EA_S1_assembly.RAST.CDS.3463_mRNA

9. 5 10 Methylenetetrahydrofolate 3 methyl 2 oxobutanoate hydroxymethyltransferase, EC 2.1.2.11
   H2O + 3-Methyl-2-oxobutanoate + 5-10-Methylenetetrahydrofolate <=> Tetrahydrofolate + 2-Dehydropantoate  (cytosol)
   Genes: EA_S1_assembly.RAST.CDS.1180 or EA_S1_assembly.RAST.CDS.1180_mRNA

10. ATP:pantothenate 4'-phosphotransferase, EC 2.7.1.33, 2.7.1.34
   ATP + Pantetheine => ADP + H+ + Phosphopantetheine  (cytosol)
   Genes: EA_S1_assembly.RAST.CDS.4617 or EA_S1_assembly.RAST.CDS.4617_mRNA

11. 2,3-Dihydroxy-3-methylbutanoate:NADP+ oxidoreductase (isomerizing), EC 1.1.1.86
   NADPH + H+ + ALCTT <=> NADP + 2,3-Dihydroxy-isovalerate  (cytosol)
   Genes: EA_S1_assembly.RAST.CDS.4241

12. 2,3-Dihydroxy-3-methylbutanoate hydro-lyase, EC 4.2.1.9
   2,3-Dihydroxy-isovalerate => H2O + 3-Methyl-2-oxobutanoate  (cytosol)
   Genes: EA_S1_assembly.RAST.CDS.4244 or EA_S1_assembly.RAST.CDS.4244_mRNA

13. [Acyl-carrier-protein] 4'-pantetheine-phosphohydrolase, EC 3.1.4.14
   H2O + ACP => 2 H+ + Phosphopantetheine + apo-ACP  (cytosol)
   Genes: EA_S1_assembly.RAST.CDS.2600 or EA_S1_assembly.RAST.CDS.2600_mRNA

14. CoA:apo-[acyl-carrier-protein] pantetheinephosphotransferase, EC 2.7.8.-, 2.7.8.7
   CoA + apo-ACP <=> Adenosine 3-5-bisphosphate + ACP  (cytosol)
   Genes: EA_S1_assembly.RAST.CDS.2549 or EA_S1_assembly.RAST.CDS.2549_mRNA